Model Exported from COBRA Toolbox (duartetorreserick/Genome-scale_metabolic_reconstruction), a genome-scale metabolic model of an organism or community that the file does not name: subsystems with one or two reactions (part 1 of 3)
The model file names no subsystems; reactions are grouped by the subsystem or pathway that their identifiers have in BiGG, VMH, KEGG or MetaCyc, so a group may be only a fragment of its pathway.

- a phosphatidylcholine + H2O → H+ + a 1,2-diacyl-sn-glycerol + phosphocholine in the cytosol. Phosphatidylcholine cholinephosphohydrolase (EC 3.1.4.3), encoded by G_PHVUL.010G033400 [PHVUL.010G033400] or G_PHVUL.L001661 [PHVUL.L001661] or G_PHVUL.009G165500 [PHVUL.009G165500] or G_PHVUL.006G066522 [PHVUL.006G066522] or G_PHVUL.006G066600 [PHVUL.006G066600] or G_PHVUL.006G014100 [PHVUL.006G014100] or G_PHVUL.006G079000 [PHVUL.006G079000].
Subsystem: phospholipases

- GDP-alpha-D-mannose ⇌ GDP-beta-L-gulose in the cytosol. rxn07487, encoded by G_PHVUL.007G187300 [PHVUL.007G187300] or G_PHVUL.006G101600 [PHVUL.006G101600].
- GDP-alpha-D-mannose ⇌ GDP-beta-L-galactose in the cytosol. GDPmannose 3,5-epimerase (EC 5.1.3.18), encoded by G_PHVUL.006G101600 [PHVUL.006G101600] or G_PHVUL.007G187300 [PHVUL.007G187300].
Subsystem: GDP-L-galactose biosynthesis

- N1-(5-phospho-beta-D-ribosyl)glycinamide + an N10-formyltetrahydrofolate → H+ + N2-formyl-N1-(5-phospho-beta-D-ribosyl)glycinamide + a tetrahydrofolate in the cytosol. 10-Formyltetrahydrofolate:5'-phosphoribosylglycinamide (EC 2.1.2.2), encoded by G_PHVUL.001G115300 [PHVUL.001G115300] or G_PHVUL.002G266400 [PHVUL.002G266400].
Subsystem: superpathway of tetrahydrofolate biosynthesis and salvage

- 2 acetyl-CoA ⇌ acetoacetyl-CoA + CoA in the cytosol. Acetyl-CoA:acetyl-CoA C-acetyltransferase (EC 2.3.1.16, 2.3.1.9), encoded by G_PHVUL.008G161300 [PHVUL.008G161300] or G_PHVUL.008G288400 [PHVUL.008G288400] or G_PHVUL.003G087600 [PHVUL.003G087600].
Subsystem: acetoacetate degradation (to acetyl CoA)

- coniferyl alcohol + UDP-alpha-D-glucose → H+ + coniferin + UDP in the cytosol. 2.4.1.111-RXN, encoded by G_PHVUL.003G097400 [PHVUL.003G097400] or G_PHVUL.003G046900 [PHVUL.003G046900] or G_PHVUL.003G097200 [PHVUL.003G097200] or G_PHVUL.003G047000 [PHVUL.003G047000] or G_PHVUL.008G131100 [PHVUL.008G131100] or G_PHVUL.008G130100 [PHVUL.008G130100] or G_PHVUL.002G093300 [PHVUL.002G093300] or G_PHVUL.002G093400 [PHVUL.002G093400] or G_PHVUL.002G094950 [PHVUL.002G094950] or G_PHVUL.002G054100 [PHVUL.002G054100].
- H+ + NADPH + cinnamoyl-CoA → CoA + NADP+ + cinnamaldehyde in the cytosol. cinnamaldehyde:NADP+ oxidoreductase (CoA-cinnamoylating) (EC 1.2.1.44), encoded by G_PHVUL.010G160700 [PHVUL.010G160700] or G_PHVUL.010G159000 [PHVUL.010G159000] or G_PHVUL.005G182100 [PHVUL.005G182100] or G_PHVUL.008G257700 [PHVUL.008G257700] or G_PHVUL.008G257800 [PHVUL.008G257800] or G_PHVUL.008G257900 [PHVUL.008G257900] or G_PHVUL.008G258000 [PHVUL.008G258000] or G_PHVUL.004G012500 [PHVUL.004G012500].
Subsystem: Phenylpropanoid biosynthesis

- H2O + diphosphate → H+ + 2 phosphate in the cytosol. Pyrophosphate phosphohydrolase (EC 3.6.1.1), encoded by G_PHVUL.010G140900 [PHVUL.010G140900] or G_PHVUL.010G141200 [PHVUL.010G141200] or G_PHVUL.010G164900 [PHVUL.010G164900] or G_PHVUL.010G140700 [PHVUL.010G140700] or G_PHVUL.010G140800 [PHVUL.010G140800] or G_PHVUL.010G141050 [PHVUL.010G141050] or G_PHVUL.010G120800 [PHVUL.010G120800] or G_PHVUL.003G171500 [PHVUL.003G171500] or G_PHVUL.003G205800 [PHVUL.003G205800] or G_PHVUL.009G259900 [PHVUL.009G259900] or G_PHVUL.005G160800 [PHVUL.005G160800] or G_PHVUL.005G160900 [PHVUL.005G160900] or G_PHVUL.011G003300 [PHVUL.011G003300] or G_PHVUL.004G032300 [PHVUL.004G032300] or G_PHVUL.007G158400 [PHVUL.007G158400] or G_PHVUL.001G059800 [PHVUL.001G059800] or G_PHVUL.001G170300 [PHVUL.001G170300] or G_PHVUL.006G198500 [PHVUL.006G198500] or G_PHVUL.002G032700 [PHVUL.002G032700] or G_PHVUL.002G304600 [PHVUL.002G304600].
Subsystem: (aminomethyl)phosphonate degradation

- D-glucopyranose + keto-D-fructose ⇌ D-glucono-1,5-lactone + D-sorbitol in the cytosol. 1.1.99.28-RXN, encoded by G_PHVUL.005G150400 [PHVUL.005G150400].
Subsystem: sorbitol biosynthesis II

- CoA + NAD+ + 2-oxoadipate → NADH + glutaryl-CoA + CO2 in the cytosol. 2-KETO-ADIPATE-DEHYDROG-RXN (EC 1.2.1.-), no gene assigned.
Subsystem: Tryptophan metabolism

- ATP + CoA + citrate → ADP + phosphate + acetyl-CoA + oxaloacetate in the cytosol. ATP:citrate oxaloacetate-lyase ((pro-3S)-CH2COO- ->acetyl-CoA) (EC 2.3.3.8), encoded by G_PHVUL.003G114300 [PHVUL.003G114300] or G_PHVUL.005G043500 [PHVUL.005G043500] or G_PHVUL.001G222900 [PHVUL.001G222900] or G_PHVUL.006G118100 [PHVUL.006G118100] or G_PHVUL.002G064600 [PHVUL.002G064600].
- ATP + CoA + succinate ⇌ ADP + phosphate + succinyl-CoA in the cytosol. Succinate:CoA ligase (ADP-forming) (EC 6.2.1.5), encoded by G_PHVUL.004G139300 [PHVUL.004G139300] or G_PHVUL.007G190800 [PHVUL.007G190800].
Subsystem: reductive TCA cycle I

- UDP-alpha-D-glucose + a sphingosine ceramide → H+ + UDP + a beta-D-glucosyl-N-acylsphingosine in the cytosol. UDPglucose:N-acylsphingosine D-glucosyltransferase (EC 2.4.1.80), encoded by G_PHVUL.002G308700 [PHVUL.002G308700] or G_PHVUL.004G176200 [PHVUL.004G176200].
Subsystem: superpathway of glycosphingolipids biosynthesis

- H2O + stearoyl-CoA → H+ + CoA + stearate in the cytosol. fatty-acid-CoA thioesterase (octadecanoate) (EC 3.1.2.2), encoded by G_PHVUL.008G050200 [PHVUL.008G050200] or G_PHVUL.008G065700 [PHVUL.008G065700] or G_PHVUL.008G073300 [PHVUL.008G073300] or G_PHVUL.008G263600 [PHVUL.008G263600] or G_PHVUL.009G160000 [PHVUL.009G160000] or G_PHVUL.003G058900 [PHVUL.003G058900] or G_PHVUL.010G148100 [PHVUL.010G148100] or G_PHVUL.010G093700 [PHVUL.010G093700] or G_PHVUL.010G098200 [PHVUL.010G098200].
- NADP+ + stearoyl-CoA ⇌ H+ + NADPH + (2E)-octadec-2-enoyl-CoA in the cytosol. rxn07575 (EC 1.3.1.-), encoded by G_PHVUL.008G208700 [PHVUL.008G208700].
Subsystem: stearate biosynthesis I (animals and fungi)

- H+ + phosphate + L-citrulline → L-ornithine + carbamoyl phosphate in the cytosol. Carbamoyl-phosphate:L-ornithine carbamoyltransferase (EC 2.1.3.3), no gene assigned.
- 2-oxoglutarate + L-ornithine ⇌ L-glutamate + L-glutamate-5-semialdehyde in the cytosol. L-Ornithine:2-oxo-acid aminotransferase (EC 2.6.1.13), encoded by G_PHVUL.002G180400 [PHVUL.002G180400].
Subsystem: Arginine and proline metabolism

- ATP + cytidine → H+ + ADP + CMP in the cytosol. ATP:cytidine 5'-phosphotransferase (EC 2.7.1.213), no gene assigned.
Subsystem: nucleoside and nucleotide degradation (archaea)

- H2O + thiamine → H+ + 4-amino-2-methyl-5-pyrimidinemethanol + 5-(2-hydroxyethyl)-4-methylthiazole in the cytosol. Thiamin hydrolase (EC 3.5.99.2), encoded by G_PHVUL.003G113400 [PHVUL.003G113400] or G_PHVUL.008G137801 [PHVUL.008G137801].
Subsystem: thiamine salvage IV (yeast)

- UDP-alpha-D-glucose + alpha-D-galactose 1-phosphate → alpha-D-glucopyranose 1-phosphate + UDP-alpha-D-galactose in the cytosol. UDPglucose:alpha-D-galactose-1-phosphate uridylyltransferase (EC 2.7.7.12), no gene assigned.
Subsystem: D-galactose degradation I (Leloir pathway)

- CoA + a [2-oxoglutarate dehydrogenase E2 protein] N6-S-succinyldihydrolipoyl-L-lysine → a [2-oxoglutarate dehydrogenase E2 protein] N6-dihydrolipoyl-L-lysine + succinyl-CoA in the cytosol. dihydrolipoamide S-succinyltransferase (EC 2.3.1.61), encoded by G_PHVUL.008G269300 [PHVUL.008G269300].
- NAD+ + a [2-oxoglutarate dehydrogenase E2 protein] N6-dihydrolipoyl-L-lysine → H+ + NADH + a [2-oxoglutarate dehydrogenase E2 protein] N6-lipoyl-L-lysine in the cytosol. RXN-7716 (EC 1.8.1.4), encoded by G_PHVUL.009G254900 [PHVUL.009G254900] or G_PHVUL.003G112300 [PHVUL.003G112300] or G_PHVUL.003G118800 [PHVUL.003G118800].
Subsystem: 2-oxoglutarate decarboxylation to succinyl-CoA

- ATP + a phosphatidate → ADP + a 1,2-diacyl-sn-glycerol 3-diphosphate in the cytosol. RXN-13336 (EC 2.7.4.-), no gene assigned.
- H2O + a 1,2-diacyl-sn-glycerol 3-diphosphate → H+ + phosphate + a phosphatidate in the cytosol. 1,2-diacyl-sn-glycerol 3-phosphate phosphohydrolase (EC 3.1.3.81), encoded by G_PHVUL.003G031400 [PHVUL.003G031400] or G_PHVUL.007G032600 [PHVUL.007G032600] or G_PHVUL.007G032700 [PHVUL.007G032700] or G_PHVUL.006G072700 [PHVUL.006G072700].
Subsystem: phosphatidate metabolism, as a signaling molecule

- ATP + beta-D-fructofuranose 6-phosphate → H+ + ADP + beta-D-fructose 1,6-bisphosphate in the cytosol. 6PFRUCTPHOS-RXN (EC 2.7.1.11), encoded by G_PHVUL.010G143900 [PHVUL.010G143900] or G_PHVUL.003G289600 [PHVUL.003G289600] or G_PHVUL.003G088700 [PHVUL.003G088700] or G_PHVUL.009G112450 [PHVUL.009G112450] or G_PHVUL.005G165100 [PHVUL.005G165100] or G_PHVUL.011G134700 [PHVUL.011G134700] or G_PHVUL.011G018700 [PHVUL.011G018700] or G_PHVUL.004G173900 [PHVUL.004G173900] or G_PHVUL.007G136000 [PHVUL.007G136000] or G_PHVUL.002G148700 [PHVUL.002G148700] or G_PHVUL.002G306800 [PHVUL.002G306800].
Subsystem: Methane metabolism

- H2O + benzoyl-CoA → H+ + CoA + benzoate in the cytosol. RXN-2005, no gene assigned.
- H2O + benzylbenzoate → H+ + benzoate + benzyl alcohol in the cytosol. RXN-11272, encoded by G_PHVUL.002G274500 [PHVUL.002G274500] or G_PHVUL.002G047500 [PHVUL.002G047500] or G_PHVUL.001G146300 [PHVUL.001G146300] or G_PHVUL.001G075000 [PHVUL.001G075000] or G_PHVUL.001G020501 [PHVUL.001G020501] or G_PHVUL.001G188600 [PHVUL.001G188600] or G_PHVUL.001G198900 [PHVUL.001G198900] or G_PHVUL.001G051600 [PHVUL.001G051600] or G_PHVUL.007G183400 [PHVUL.007G183400] or G_PHVUL.007G054200 [PHVUL.007G054200] or G_PHVUL.007G264900 [PHVUL.007G264900] or G_PHVUL.007G167600 [PHVUL.007G167600] or G_PHVUL.007G064700 [PHVUL.007G064700] or G_PHVUL.007G064600 [PHVUL.007G064600] or G_PHVUL.007G103700 [PHVUL.007G103700] or G_PHVUL.007G054300 [PHVUL.007G054300] or G_PHVUL.007G025700 [PHVUL.007G025700] or G_PHVUL.007G054400 [PHVUL.007G054400] or G_PHVUL.004G074400 [PHVUL.004G074400] or G_PHVUL.004G020000 [PHVUL.004G020000] or G_PHVUL.004G123800 [PHVUL.004G123800] or G_PHVUL.004G123700 [PHVUL.004G123700] or G_PHVUL.004G133100 [PHVUL.004G133100] or G_PHVUL.004G133000 [PHVUL.004G133000] or G_PHVUL.004G123900 [PHVUL.004G123900] or G_PHVUL.004G057500 [PHVUL.004G057500] or G_PHVUL.004G132800 [PHVUL.004G132800] or G_PHVUL.004G074300 [PHVUL.004G074300] or G_PHVUL.004G073600 [PHVUL.004G073600] or G_PHVUL.008G186600 [PHVUL.008G186600] or G_PHVUL.008G004600 [PHVUL.008G004600] or G_PHVUL.008G149400 [PHVUL.008G149400] or G_PHVUL.011G197000 [PHVUL.011G197000] or G_PHVUL.011G100900 [PHVUL.011G100900] or G_PHVUL.011G100800 [PHVUL.011G100800] or G_PHVUL.005G016400 [PHVUL.005G016400] or G_PHVUL.009G063600 [PHVUL.009G063600] or G_PHVUL.009G183100 [PHVUL.009G183100] or G_PHVUL.009G042400 [PHVUL.009G042400] or G_PHVUL.009G262300 [PHVUL.009G262300] or G_PHVUL.009G183000 [PHVUL.009G183000] or G_PHVUL.009G223500 [PHVUL.009G223500] or G_PHVUL.009G154000 [PHVUL.009G154000] or G_PHVUL.003G295000 [PHVUL.003G295000] or G_PHVUL.003G208000 [PHVUL.003G208000] or G_PHVUL.003G295300 [PHVUL.003G295300] or G_PHVUL.003G295200 [PHVUL.003G295200] or G_PHVUL.003G295100 [PHVUL.003G295100] or G_PHVUL.010G021001 [PHVUL.010G021001] or G_PHVUL.010G086500 [PHVUL.010G086500] or G_PHVUL.010G086400 [PHVUL.010G086400] or G_PHVUL.010G124800 [PHVUL.010G124800].
Subsystem: benzoate biosynthesis I (CoA-dependent, beta-oxidative)

- H2O + 1-phosphatidyl-1D-myo-inositol 3,5-bisphosphate → phosphate + a 1-phosphatidyl-1D-myo-inositol 3-phosphate in the cytosol. RXN-10938 (EC 3.1.3.-), encoded by G_PHVUL.010G125000 [PHVUL.010G125000] or G_PHVUL.003G127200 [PHVUL.003G127200] or G_PHVUL.003G059900 [PHVUL.003G059900] or G_PHVUL.009G223600 [PHVUL.009G223600] or G_PHVUL.011G001200 [PHVUL.011G001200] or G_PHVUL.001G017200 [PHVUL.001G017200].
Subsystem: 3-phosphoinositide biosynthesis

- H2O + pyridoxal 5'-phosphate → phosphate + pyridoxal in the cytosol. 3.1.3.74-RXN, encoded by G_PHVUL.010G011200 [PHVUL.010G011200] or G_PHVUL.010G014800 [PHVUL.010G014800] or G_PHVUL.011G062900 [PHVUL.011G062900] or G_PHVUL.008G119500 [PHVUL.008G119500] or G_PHVUL.007G056000 [PHVUL.007G056000] or G_PHVUL.007G208000 [PHVUL.007G208000] or G_PHVUL.001G219300 [PHVUL.001G219300] or G_PHVUL.L007043 [PHVUL.L007043].
Subsystem: Vitamin B6 metabolism

- H2O + (indol-3-yl)acetyl-L-alanine → (indol-3-yl)acetate + L-alanine in the cytosol. IAA-Ala conjugate hydrolase (EC 3.5.1.-), encoded by G_PHVUL.009G127200 [PHVUL.009G127200].
- H2O + (indol-3-yl)acetyl-L-leucine → (indol-3-yl)acetate + L-leucine in the cytosol. IAA-Leu conjugate hydrolase (EC 3.5.1.-), encoded by G_PHVUL.009G038900 [PHVUL.009G038900].
Subsystem: indole-3-acetate activation I

- H+ + L-glutamate → CO2 + 4-aminobutanoate in the cytosol. L-Glutamate 1-carboxy-lyase (EC 4.1.1.15), encoded by G_PHVUL.008G239700 [PHVUL.008G239700] or G_PHVUL.004G144400 [PHVUL.004G144400] or G_PHVUL.004G144500 [PHVUL.004G144500] or G_PHVUL.006G087600 [PHVUL.006G087600] or G_PHVUL.002G185800 [PHVUL.002G185800] or G_PHVUL.002G185900 [PHVUL.002G185900] or G_PHVUL.002G186000 [PHVUL.002G186000].
Subsystem: GABA shunt

- ATP + alpha-D-galactopyranose → H+ + ADP + alpha-D-galactose 1-phosphate in the cytosol. ATP:D-galactose 1-phosphotransferase (EC 2.7.1.6), encoded by G_PHVUL.010G104600 [PHVUL.010G104600] or G_PHVUL.003G116700 [PHVUL.003G116700].
- H+ + alpha-D-galactose 1-phosphate + UTP → diphosphate + UDP-alpha-D-galactose in the cytosol. UTP:alpha-D-hexose-1-phosphate uridylyltransferase (EC 2.7.7.10, 2.7.7.64), encoded by G_PHVUL.004G080400 [PHVUL.004G080400] or G_PHVUL.004G082000 [PHVUL.004G082000] or G_PHVUL.009G130500 [PHVUL.009G130500].
Subsystem: D-galactose detoxification

- UDP-2-acetamido-2,6-dideoxy-beta-L-arabino-hex-4-ulose ⇌ UDP-2-acetamido-2,6-dideoxy-beta-L-lyxo-4-hexulose in the cytosol. RXN-14759, encoded by G_PHVUL.001G101300 [PHVUL.001G101300].
Subsystem: UDP-N-acetyl-beta-L-fucosamine biosynthesis

- UDP-alpha-D-glucose + beta-D-fructofuranose 6-phosphate → H+ + UDP + sucrose 6F-phosphate in the cytosol. SPS (EC 2.4.1.14), encoded by G_PHVUL.003G170100 [PHVUL.003G170100] or G_PHVUL.005G002600 [PHVUL.005G002600] or G_PHVUL.006G031700 [PHVUL.006G031700].
- H2O + sucrose 6F-phosphate → phosphate + sucrose in the cytosol. Sucrose-6-phosphate phosphohydrolase (EC 3.1.3.24), encoded by G_PHVUL.007G233700 [PHVUL.007G233700] or G_PHVUL.007G265500 [PHVUL.007G265500].
Subsystem: sucrose biosynthesis II

- H2O + ATP + L-methionine → S-adenosyl-L-methionine + phosphate + diphosphate in the cytosol. ATP:L-methione S-adenosyltransferase (EC 2.5.1.6), encoded by G_PHVUL.003G120000 [PHVUL.003G120000] or G_PHVUL.003G120201 [PHVUL.003G120201] or G_PHVUL.003G120300 [PHVUL.003G120300] or G_PHVUL.007G148000 [PHVUL.007G148000] or G_PHVUL.007G148100 [PHVUL.007G148100] or G_PHVUL.007G210700 [PHVUL.007G210700] or G_PHVUL.001G216600 [PHVUL.001G216600] or G_PHVUL.001G222800 [PHVUL.001G222800] or G_PHVUL.001G179500 [PHVUL.001G179500] or G_PHVUL.001G216700 [PHVUL.001G216700].
Subsystem: ethylene biosynthesis I (plants)

- H2O + 2-oxoglutaramate → ammonium + 2-oxoglutarate in the cytosol. 2-Oxoglutaramate amidohydrolase (EC 3.5.1.111), encoded by G_PHVUL.009G081000 [PHVUL.009G081000].
Subsystem: nicotine degradation I (pyridine pathway)

- ATP + CoA + cinnamate → AMP + diphosphate + cinnamoyl-CoA in the cytosol. trans-Cinnamate:CoA ligase (AMP-forming) (EC 6.2.1.-), encoded by G_PHVUL.006G086100 [PHVUL.006G086100].
Subsystem: curcuminoid biosynthesis

- NADP+ + D-threo-isocitrate ⇌ H+ + NADPH + oxalosuccinate in the cytosol. IDH (ambiguous), encoded by G_PHVUL.005G043900 [PHVUL.005G043900] or G_PHVUL.008G239900 [PHVUL.008G239900] or G_PHVUL.004G011200 [PHVUL.004G011200].
- H+ + oxalosuccinate ⇌ CO2 + 2-oxoglutarate in the cytosol. Oxalosuccinate:NADP+ oxidoreductase (decarboxylating), encoded by G_PHVUL.005G043900 [PHVUL.005G043900] or G_PHVUL.008G239900 [PHVUL.008G239900] or G_PHVUL.004G011200 [PHVUL.004G011200].
Subsystem: Citrate cycle (TCA cycle)

- H2O + NAD+ + (S)-lactaldehyde ⇌ 2 H+ + NADH + (S)-lactate in the cytosol. (S)-lactaldehyde:NAD+ oxidoreductase (EC 1.2.1.22), encoded by G_PHVUL.L009143 [PHVUL.L009143] or G_PHVUL.002G275200 [PHVUL.002G275200] or G_PHVUL.001G072600 [PHVUL.001G072600] or G_PHVUL.004G018000 [PHVUL.004G018000] or G_PHVUL.011G059400 [PHVUL.011G059400] or G_PHVUL.009G226700 [PHVUL.009G226700] or G_PHVUL.009G126400 [PHVUL.009G126400] or G_PHVUL.003G258500 [PHVUL.003G258500] or G_PHVUL.003G113500 [PHVUL.003G113500] or G_PHVUL.003G199100 [PHVUL.003G199100] or G_PHVUL.003G052500 [PHVUL.003G052500] or G_PHVUL.002G314000 [PHVUL.002G314000] or G_PHVUL.002G072100 [PHVUL.002G072100] or G_PHVUL.002G314100 [PHVUL.002G314100] or G_PHVUL.004G162300 [PHVUL.004G162300] or G_PHVUL.004G162200 [PHVUL.004G162200].
Subsystem: superpathway of fucose and rhamnose degradation

- H2O + sucrose → beta-D-fructofuranose + D-glucopyranose in the cytosol. 3.2.1.48-RXN (EC 3.2.1.26), encoded by G_PHVUL.007G091300 [PHVUL.007G091300] or G_PHVUL.007G203100 [PHVUL.007G203100] or G_PHVUL.001G224200 [PHVUL.001G224200] or G_PHVUL.002G266600 [PHVUL.002G266600].
- H2O + ADP-alpha-D-glucose ⇌ 2 H+ + AMP + alpha-D-glucopyranose 1-phosphate in the cytosol. ADPglucose sugarphosphohydrolase, encoded by G_PHVUL.003G216900 [PHVUL.003G216900].
Subsystem: Starch and sucrose metabolism

- H2O + 1-phosphatidyl-1D-myo-inositol 3,5-bisphosphate → phosphate + a 1-phosphatidyl-1D-myo-inositol 5-phosphate in the cytosol. RXN-10958 (EC 3.1.3.95), encoded by G_PHVUL.007G105800 [PHVUL.007G105800].
- H2O + a 1-phosphatidyl-1D-myo-inositol 4,5-bisphosphate → phosphate + a 1-phosphatidyl-1D-myo-inositol 5-phosphate in the cytosol. 1-phosphatidyl-1D-myo-inositol-4,5-bisphosphate 4-phosphohydrolase (EC 3.1.3.78), no gene assigned.
Subsystem: D-myo-inositol-5-phosphate metabolism

- 2 H+ + AMP + sulfite + an oxidized electron carrier ⇌ adenosine 5'-phosphosulfate + a reduced two electron carrier in the cytosol. ADENYLYLSULFATE-REDUCTASE-RXN (EC 1.8.99.2), encoded by G_PHVUL.006G149200 [PHVUL.006G149200].
- H+ + ATP + sulfate → diphosphate + adenosine 5'-phosphosulfate in the cytosol. ATP:sulfate adenylyltransferase (EC 2.7.7.4), encoded by G_PHVUL.004G045400 [PHVUL.004G045400] or G_PHVUL.007G062900 [PHVUL.007G062900].
Subsystem: dissimilatory sulfate reduction I (to hydrogen sufide))

- NADH + 2 a ferricytochrome b5 ⇌ H+ + NAD+ + 2 a ferrocytochrome b5 in the cytosol. NADH 5alpha-reductase (EC 1.6.2.2), encoded by G_PHVUL.003G162900 [PHVUL.003G162900] or G_PHVUL.003G257700 [PHVUL.003G257700] or G_PHVUL.011G187800 [PHVUL.011G187800] or G_PHVUL.008G168000 [PHVUL.008G168000] or G_PHVUL.001G107300 [PHVUL.001G107300].
Subsystem: Amino sugar and nucleotide sugar metabolism

- ATP + hydrogencarbonate + a [biotin carboxyl-carrier-protein dimer]-N6-biotinyl-L-lysine → H+ + ADP + phosphate + a [carboxyl-carrier protein dimer]-N6-carboxybiotinyl-L-lysine in the cytosol. biotin carboxylase (EC 6.3.4.14), encoded by G_PHVUL.009G028700 [PHVUL.009G028700] or G_PHVUL.002G302900 [PHVUL.002G302900].
Subsystem: 3-hydroxypropanoate cycle

- H+ + hydrogencarbonate ⇌ H2O + CO2 in the cytosol. Carbonic acid hydro-lyase (EC 4.2.1.1), no gene assigned.
- H+ + hydrogencarbonate + cyanate → CO2 + carbamate in the cytosol. Cyanate C-N-lyase, encoded by G_PHVUL.007G275000 [PHVUL.007G275000].
Subsystem: cyanate degradation

- L-cystathionine → H+ + (2Z)-2-aminobut-2-enoate + L-cysteine in the cytosol. RXN-14048, encoded by G_PHVUL.007G204900 [PHVUL.007G204900] or G_PHVUL.007G209500 [PHVUL.007G209500] or G_PHVUL.001G222200 [PHVUL.001G222200].
Subsystem: L-cysteine biosynthesis III (from L-homocysteine)

- ATP + uridine → H+ + ADP + UMP in the cytosol. ATP:uridine 5'-phosphotransferase (EC 2.7.1.48), encoded by G_PHVUL.003G180800 [PHVUL.003G180800] or G_PHVUL.003G210100 [PHVUL.003G210100] or G_PHVUL.003G044700 [PHVUL.003G044700] or G_PHVUL.008G281900 [PHVUL.008G281900] or G_PHVUL.004G066400 [PHVUL.004G066400] or G_PHVUL.001G114500 [PHVUL.001G114500] or G_PHVUL.001G156700 [PHVUL.001G156700] or G_PHVUL.006G059500 [PHVUL.006G059500] or G_PHVUL.002G095000 [PHVUL.002G095000].
Subsystem: pyrimidine ribonucleosides salvage I

- ATP + adenosine → H+ + ADP + AMP in the cytosol. ATP:adenosine 5'-phosphotransferase (EC 2.7.1.20), encoded by G_PHVUL.010G070000 [PHVUL.010G070000] or G_PHVUL.007G150300 [PHVUL.007G150300] or G_PHVUL.001G178000 [PHVUL.001G178000].
Subsystem: adenine and adenosine salvage VI

- L-alanine + glyoxylate ⇌ pyruvate + glycine in the cytosol. L-Alanine:glyoxylate aminotransferase (EC 2.6.1.44), encoded by G_PHVUL.010G078258 [PHVUL.010G078258] or G_PHVUL.008G087600 [PHVUL.008G087600] or G_PHVUL.006G029100 [PHVUL.006G029100] or G_PHVUL.002G150800 [PHVUL.002G150800] or G_PHVUL.002G263500 [PHVUL.002G263500].
Subsystem: glycine biosynthesis III

- ATP + acetyl-CoA + hydrogencarbonate → H+ + ADP + phosphate + malonyl-CoA in the cytosol. Acetyl-CoA:carbon-dioxide ligase (ADP-forming) (EC 6.4.1.2), encoded by G_PHVUL.003G256800 [PHVUL.003G256800] or G_PHVUL.009G028700 [PHVUL.009G028700] or G_PHVUL.005G175100 [PHVUL.005G175100] or G_PHVUL.005G175400 [PHVUL.005G175400] or G_PHVUL.008G108700 [PHVUL.008G108700] or G_PHVUL.008G053000 [PHVUL.008G053000] or G_PHVUL.004G034300 [PHVUL.004G034300] or G_PHVUL.004G035000 [PHVUL.004G035000] or G_PHVUL.001G247000 [PHVUL.001G247000] or G_PHVUL.006G066900 [PHVUL.006G066900] or G_PHVUL.002G278116 [PHVUL.002G278116] or G_PHVUL.002G302900 [PHVUL.002G302900].
Subsystem: jadomycin biosynthesis

- NADP+ + D-gluconate 6-phosphate → NADPH + CO2 + D-ribulose 5-phosphate in the cytosol. 6-Phospho-D-gluconate:NADP+ 2-oxidoreductase (decarboxylating) (EC 1.1.1.44), encoded by G_PHVUL.008G023700 [PHVUL.008G023700] or G_PHVUL.004G046100 [PHVUL.004G046100] or G_PHVUL.002G295300 [PHVUL.002G295300] or G_PHVUL.002G295104 [PHVUL.002G295104].
- D-glucopyranose 6-phosphate + NADP+ → H+ + NADPH + 6-phospho D-glucono-1,5-lactone in the cytosol. D-Glucose-6-phosphate:NADP+ 1-oxoreductase (EC 1.1.1.49), encoded by G_PHVUL.010G143200 [PHVUL.010G143200] or G_PHVUL.008G016900 [PHVUL.008G016900] or G_PHVUL.008G148700 [PHVUL.008G148700] or G_PHVUL.004G057000 [PHVUL.004G057000] or G_PHVUL.001G223300 [PHVUL.001G223300].
Subsystem: pentose phosphate pathway (oxidative branch) I

- ATP + dCMP → ADP + dCDP in the cytosol. ATP:CMP phosphotransferase (EC 2.7.4.13, 2.7.4.14, 2.7.4.25), encoded by G_PHVUL.010G040800 [PHVUL.010G040800].
Subsystem: pyrimidine deoxyribonucleotide phosphorylation

- ATP + 4-amino-2-methyl-5-(phosphooxymethyl)pyrimidine → ADP + 4-amino-2-methyl-5-(diphosphooxymethyl)pyrimidine in the cytosol. ATP:4-amino-2-methyl-5-phosphomethylpyrimidine phosphotransferase (EC 2.7.4.7), encoded by G_PHVUL.006G216300 [PHVUL.006G216300].
Subsystem: 4-amino-2-methyl-5-diphosphomethylpyrimidine biosynthesis

- UDP-alpha-D-glucose + esculetin ⇌ H+ + UDP + esculin in the cytosol. RXN-14182 (EC 2.4.1.-), encoded by G_PHVUL.003G097400 [PHVUL.003G097400] or G_PHVUL.003G046900 [PHVUL.003G046900] or G_PHVUL.003G097200 [PHVUL.003G097200] or G_PHVUL.003G047000 [PHVUL.003G047000] or G_PHVUL.008G131100 [PHVUL.008G131100] or G_PHVUL.008G130100 [PHVUL.008G130100] or G_PHVUL.002G093300 [PHVUL.002G093300] or G_PHVUL.002G093400 [PHVUL.002G093400] or G_PHVUL.002G094950 [PHVUL.002G094950] or G_PHVUL.002G054100 [PHVUL.002G054100].
- H2O + esculin ⇌ D-glucopyranose + esculetin in the cytosol. cichoriin transglucosylase (6-O-glucosyltransferase activity) (EC 2.4.1.-), no gene assigned.
Subsystem: esculetin modification

- UDP-alpha-D-glucose + D-glucopyranose 6-phosphate ⇌ H+ + UDP + alpha,alpha-trehalose 6-phosphate in the cytosol. UDPglucose:D-glucose-6-phosphate 1-alpha-D-glucosyltransferase (EC 2.4.1.15), encoded by G_PHVUL.003G016300 [PHVUL.003G016300] or G_PHVUL.003G150400 [PHVUL.003G150400] or G_PHVUL.003G053000 [PHVUL.003G053000] or G_PHVUL.003G198800 [PHVUL.003G198800] or G_PHVUL.009G180300 [PHVUL.009G180300] or G_PHVUL.005G076500 [PHVUL.005G076500] or G_PHVUL.011G170300 [PHVUL.011G170300] or G_PHVUL.011G127700 [PHVUL.011G127700] or G_PHVUL.007G031800 [PHVUL.007G031800] or G_PHVUL.002G072400 [PHVUL.002G072400] or G_PHVUL.002G243600 [PHVUL.002G243600] or G_PHVUL.002G102300 [PHVUL.002G102300].
Subsystem: trehalose biosynthesis I

- H2O + NAD+ + glycolaldehyde ⇌ 2 H+ + NADH + glycolate in the cytosol. glycolaldehyde:NAD+ oxidoreductase (EC 1.2.1.21), encoded by G_PHVUL.L009143 [PHVUL.L009143] or G_PHVUL.002G275200 [PHVUL.002G275200] or G_PHVUL.001G072600 [PHVUL.001G072600] or G_PHVUL.004G018000 [PHVUL.004G018000] or G_PHVUL.011G059400 [PHVUL.011G059400] or G_PHVUL.009G226700 [PHVUL.009G226700] or G_PHVUL.009G126400 [PHVUL.009G126400] or G_PHVUL.003G258500 [PHVUL.003G258500] or G_PHVUL.003G113500 [PHVUL.003G113500] or G_PHVUL.003G199100 [PHVUL.003G199100] or G_PHVUL.003G052500 [PHVUL.003G052500] or G_PHVUL.002G314000 [PHVUL.002G314000] or G_PHVUL.002G072100 [PHVUL.002G072100] or G_PHVUL.002G314100 [PHVUL.002G314100] or G_PHVUL.004G162300 [PHVUL.004G162300] or G_PHVUL.004G162200 [PHVUL.004G162200].
Subsystem: D-arabinose degradation I

- H2O + NAD+ + formaldehyde ⇌ 2 H+ + NADH + formate in the cytosol. Formaldehyde:NAD+ oxidoreductase (EC 1.2.1.46), encoded by G_PHVUL.L009143 [PHVUL.L009143] or G_PHVUL.002G275200 [PHVUL.002G275200] or G_PHVUL.001G072600 [PHVUL.001G072600] or G_PHVUL.004G018000 [PHVUL.004G018000] or G_PHVUL.011G059400 [PHVUL.011G059400] or G_PHVUL.009G226700 [PHVUL.009G226700] or G_PHVUL.009G126400 [PHVUL.009G126400] or G_PHVUL.003G258500 [PHVUL.003G258500] or G_PHVUL.003G113500 [PHVUL.003G113500] or G_PHVUL.003G199100 [PHVUL.003G199100] or G_PHVUL.003G052500 [PHVUL.003G052500] or G_PHVUL.002G314000 [PHVUL.002G314000] or G_PHVUL.002G072100 [PHVUL.002G072100] or G_PHVUL.002G314100 [PHVUL.002G314100] or G_PHVUL.004G162300 [PHVUL.004G162300] or G_PHVUL.004G162200 [PHVUL.004G162200].
Subsystem: formaldehyde oxidation IV (thiol-independent)

- NAD+ + xylitol ⇌ H+ + NADH + D-xylulose in the cytosol. Xylitol:NAD+ 2-oxidoreductase (D-xylulose-forming) (EC 1.1.1.9), encoded by G_PHVUL.003G171900 [PHVUL.003G171900] or G_PHVUL.003G245900 [PHVUL.003G245900].
Subsystem: xylitol degradation

- oxygen + glycine → H+ + hydrogen peroxide + 2-iminoacetate in the cytosol. glycine oxidase, encoded by G_PHVUL.L001686 [PHVUL.L001686].
Subsystem: thiazole biosynthesis II (aerobic bacteria)

- H+ + a phosphatidylserine → CO2 + a phosphatidylethanolamine in the cytosol. PS decarboxylase (EC 4.1.1.65), encoded by G_PHVUL.006G208800 [PHVUL.006G208800] or G_PHVUL.002G057200 [PHVUL.002G057200].
Subsystem: superpathway of phospholipid biosynthesis I (bacteria)

- ATP + a soluble [acyl-carrier protein] + hexanoate ⇌ AMP + diphosphate + a hexanoyl-[acp] in the cytosol. RXN-16468 (EC 6.2.1.47), encoded by G_PHVUL.011G056700 [PHVUL.011G056700] or G_PHVUL.009G058300 [PHVUL.009G058300].
Subsystem: 5-hexynoate biosynthesis

- H2O + NADP+ → phosphate + NAD+ in the cytosol. NADP phosphatase (EC 3.1.3.1, 3.1.3.2), no gene assigned.
- ATP + NAD+ → H+ + ADP + NADP+ in the cytosol. ATP:NAD+ 2'-phosphotransferase (EC 2.7.1.23), encoded by G_PHVUL.009G129700 [PHVUL.009G129700] or G_PHVUL.005G076600 [PHVUL.005G076600] or G_PHVUL.011G022700 [PHVUL.011G022700] or G_PHVUL.001G070700 [PHVUL.001G070700].
Subsystem: NAD phosphorylation and dephosphorylation

- H+ + H2O + (S)-1-pyrroline-5-carboxylate ⇌ L-glutamate-5-semialdehyde in the cytosol. L-glutamate 5-semialdehyde dehydratase (spontaneous), no gene assigned.
- 2-oxoglutarate + L-ornithine ⇌ L-glutamate + L-glutamate-5-semialdehyde in the cytosol. L-Ornithine:2-oxo-acid aminotransferase (EC 2.6.1.13), encoded by G_PHVUL.002G180400 [PHVUL.002G180400].
Subsystem: L-arginine degradation VI (arginase 2 pathway)

- H+ + NADH + 2-oxoglutarate + L-glutamine → NAD+ + 2 L-glutamate in the cytosol. L-glutamate:NAD+ oxidoreductase (transaminating) (EC 1.4.1.14), encoded by G_PHVUL.001G076400 [PHVUL.001G076400] or G_PHVUL.009G053900 [PHVUL.009G053900].
Subsystem: L-glutamate biosynthesis IV

- (S)-3-hydroxybutanoyl-CoA ⇌ (3R)-3-hydroxybutanoyl-CoA in the cytosol. 5.1.2.3-RXN, encoded by G_PHVUL.003G096400 [PHVUL.003G096400] or G_PHVUL.003G096500 [PHVUL.003G096500] or G_PHVUL.004G164800 [PHVUL.004G164800].
Subsystem: Fatty Acid Degradation

- aurachin C epoxide → 4-hydroxy-2-methyl-4-[(2E,6E)-3,7,11-trimethyldodeca-2,6,10-trien-1-yl]quinolin-3(4H)-one 1-oxide in the cytosol. RXN-17356, no gene assigned.
- 4-hydroxy-2-methyl-4-[(2E,6E)-3,7,11-trimethyldodeca-2,6,10-trien-1-yl]quinolin-3(4H)-one 1-oxide ⇌ 4-hydroxy-2-methyl-3-oxo-4-farnesyl-3,4-dihydroquinoline-1-oxide in the cytosol. RXN-17334, encoded by G_PHVUL.007G016700 [PHVUL.007G016700] or G_PHVUL.001G053900 [PHVUL.001G053900] or G_PHVUL.002G000800 [PHVUL.002G000800].
Subsystem: aurachin A, B, C and D biosynthesis

- D-threo-isocitrate → glyoxylate + succinate in the cytosol. ICL (EC 4.1.3.1), encoded by G_PHVUL.011G105500 [PHVUL.011G105500] or G_PHVUL.011G106801 [PHVUL.011G106801].
Subsystem: TCA cycle IV (2-oxoglutarate decarboxylase)

- S-methyl-L-methionine + L-homocysteine → H+ + 2 L-methionine in the cytosol. Homocysteine Methyltransferase (EC 2.1.1.10), encoded by G_PHVUL.003G036100 [PHVUL.003G036100] or G_PHVUL.007G060300 [PHVUL.007G060300] or G_PHVUL.001G153900 [PHVUL.001G153900].
Subsystem: L-methionine salvage from L-homocysteine

- H2O + a 5,10-methenyltetrahydrofolate → H+ + a (6S)-5-formyltetrahydrofolate in the cytosol. S-Aminomethyldihydrolipoylprotein:(6S)-tetrahydrofolate, no gene assigned.
Subsystem: folate transformations II

- 2 H+ + oxygen + a stearoyl-[acp] + 2 a reduced ferredoxin [iron-sulfur] cluster → 2 H2O + 2 an oxidized ferredoxin [iron-sulfur] cluster + an oleoyl-[acp] in the cytosol. RXN-7903 (EC 1.14.19.2), encoded by G_PHVUL.003G297200 [PHVUL.003G297200] or G_PHVUL.001G064100 [PHVUL.001G064100] or G_PHVUL.001G063500 [PHVUL.001G063500] or G_PHVUL.006G006500 [PHVUL.006G006500].
- ATP + CoA + oleate → AMP + diphosphate + oleoyl-CoA in the cytosol. acyl coa transferase (c18:1(c9)) (EC 6.2.1.3), encoded by G_PHVUL.002G297800 [PHVUL.002G297800] or G_PHVUL.002G164000 [PHVUL.002G164000] or G_PHVUL.006G005500 [PHVUL.006G005500] or G_PHVUL.006G057300 [PHVUL.006G057300] or G_PHVUL.006G005400 [PHVUL.006G005400] or G_PHVUL.007G212500 [PHVUL.007G212500] or G_PHVUL.007G054900 [PHVUL.007G054900] or G_PHVUL.008G163100 [PHVUL.008G163100] or G_PHVUL.008G115400 [PHVUL.008G115400] or G_PHVUL.011G049400 [PHVUL.011G049400] or G_PHVUL.011G020200 [PHVUL.011G020200] or G_PHVUL.009G124800 [PHVUL.009G124800] or G_PHVUL.003G010600 [PHVUL.003G010600] or G_PHVUL.003G036600 [PHVUL.003G036600] or G_PHVUL.010G148300 [PHVUL.010G148300].
Subsystem: oleate biosynthesis I (plants)

- H2O + S-formylglutathione → H+ + formate + glutathione in the cytosol. S-Formylglutathione hydrolase (EC 3.1.2.12), encoded by G_PHVUL.007G250500 [PHVUL.007G250500].
- glutathione + formaldehyde → S-(hydroxymethyl)glutathione in the cytosol. S-(hydroxymethyl)glutathione synthase (EC 4.4.1.22), no gene assigned.
Subsystem: formaldehyde oxidation II (glutathione-dependent)

- NAD+ + butan-1-ol ⇌ H+ + NADH + butan-1-al in the cytosol. rxn02527 (EC 1.1.1.-), encoded by G_PHVUL.006G222201 [PHVUL.006G222201] or G_PHVUL.001G167100 [PHVUL.001G167100] or G_PHVUL.001G067300 [PHVUL.001G067300] or G_PHVUL.001G064000 [PHVUL.001G064000] or G_PHVUL.007G154200 [PHVUL.007G154200] or G_PHVUL.004G136700 [PHVUL.004G136700] or G_PHVUL.008G207900 [PHVUL.008G207900] or G_PHVUL.008G207800 [PHVUL.008G207800] or G_PHVUL.008G207700 [PHVUL.008G207700] or G_PHVUL.008G104700 [PHVUL.008G104700] or G_PHVUL.L002337 [PHVUL.L002337] or G_PHVUL.011G018000 [PHVUL.011G018000] or G_PHVUL.009G134700 [PHVUL.009G134700] or G_PHVUL.009G149500 [PHVUL.009G149500].
- NADP+ + butan-1-ol ⇌ H+ + NADPH + butan-1-al in the cytosol. rxn02528 (EC 1.1.1.2), encoded by G_PHVUL.010G016600 [PHVUL.010G016600] or G_PHVUL.010G016900 [PHVUL.010G016900] or G_PHVUL.010G017000 [PHVUL.010G017000] or G_PHVUL.010G017400 [PHVUL.010G017400] or G_PHVUL.010G016700 [PHVUL.010G016700] or G_PHVUL.010G017200 [PHVUL.010G017200] or G_PHVUL.010G017300 [PHVUL.010G017300] or G_PHVUL.010G016800 [PHVUL.010G016800] or G_PHVUL.010G017100 [PHVUL.010G017100] or G_PHVUL.003G033300 [PHVUL.003G033300] or G_PHVUL.003G091300 [PHVUL.003G091300] or G_PHVUL.011G007600 [PHVUL.011G007600] or G_PHVUL.007G180800 [PHVUL.007G180800] or G_PHVUL.001G109700 [PHVUL.001G109700] or G_PHVUL.006G092800 [PHVUL.006G092800] or G_PHVUL.006G095500 [PHVUL.006G095500].
Subsystem: pyruvate fermentation to butanol I

- ATP + dAMP → ADP + dADP in the cytosol. ATP:AMP phosphotransferase (EC 2.7.4.11, 2.7.4.13), no gene assigned.
Subsystem: purine deoxyribonucleosides salvage

- (E)-(indol-3-yl)acetaldehyde oxime → H2O + (indole-3-yl)acetonitrile in the cytosol. 3-Indoleacetaldoxime hydro-lyase (EC 4.99.1.6), encoded by G_PHVUL.002G126000 [PHVUL.002G126000].
Subsystem: indole-3-acetate biosynthesis II